# Apolipoprotein C-III precursor (gene APOC3, UniProt P02656, HMDBP01987, locus 11q23.1-q23.2); also called Apo-CIII, ApoC-III (part 22 of 36)

Organism: Homo sapiens

## Associated metabolites
TG(20:3(5Z,8Z,11Z)/20:0/20:3n6) (PMID 22907079); TG(20:3(5Z,8Z,11Z)/20:0/20:4(5Z,8Z,11Z,14Z)) (PMID 22907079); TG(20:3(5Z,8Z,11Z)/20:0/22:2(13Z,16Z)) (PMID 22907079); TG(20:3(5Z,8Z,11Z)/20:0/22:4(7Z,10Z,13Z,16Z)) (PMID 22907079); TG(20:3(5Z,8Z,11Z)/20:0/22:5(4Z,7Z,10Z,13Z,16Z)) (PMID 22907079); TG(20:3(5Z,8Z,11Z)/20:0/18:3(9Z,12Z,15Z)) (PMID 22907079); TG(20:3(5Z,8Z,11Z)/20:0/18:4(6Z,9Z,12Z,15Z)) (PMID 22907079); TG(20:3(5Z,8Z,11Z)/20:0/20:4(8Z,11Z,14Z,17Z)) (PMID 22907079); TG(20:3(5Z,8Z,11Z)/20:0/20:5(5Z,8Z,11Z,14Z,17Z)) (PMID 22907079); TG(20:3(5Z,8Z,11Z)/20:0/22:5(7Z,10Z,13Z,16Z,19Z)) (PMID 22907079); TG(20:3(5Z,8Z,11Z)/20:0/22:6(4Z,7Z,10Z,13Z,16Z,19Z)) (PMID 22907079); TG(20:3(5Z,8Z,11Z)/20:0/O-18:0) (PMID 22907079); TG(20:3(5Z,8Z,11Z)/22:0/20:3(5Z,8Z,11Z)) (PMID 22907079); TG(20:3(5Z,8Z,11Z)/22:0/22:1(13Z)) (PMID 22907079); TG(20:3(5Z,8Z,11Z)/22:0/24:1(15Z)) (PMID 22907079); TG(20:3(5Z,8Z,11Z)/22:0/18:2(9Z,12Z)) (PMID 22907079); TG(20:3(5Z,8Z,11Z)/22:0/18:3(6Z,9Z,12Z)) (PMID 22907079); TG(20:3(5Z,8Z,11Z)/22:0/20:2n6) (PMID 22907079); TG(20:3(5Z,8Z,11Z)/22:0/20:3n6) (PMID 22907079); TG(20:3(5Z,8Z,11Z)/22:0/20:4(5Z,8Z,11Z,14Z)) (PMID 22907079); TG(20:3(5Z,8Z,11Z)/22:0/22:2(13Z,16Z)) (PMID 22907079); TG(20:3(5Z,8Z,11Z)/22:0/22:4(7Z,10Z,13Z,16Z)) (PMID 22907079); TG(20:3(5Z,8Z,11Z)/22:0/22:5(4Z,7Z,10Z,13Z,16Z)) (PMID 22907079); TG(20:3(5Z,8Z,11Z)/22:0/18:3(9Z,12Z,15Z)) (PMID 22907079); TG(20:3(5Z,8Z,11Z)/22:0/18:4(6Z,9Z,12Z,15Z)) (PMID 22907079); TG(20:3(5Z,8Z,11Z)/22:0/20:4(8Z,11Z,14Z,17Z)) (PMID 22907079); TG(20:3(5Z,8Z,11Z)/22:0/20:5(5Z,8Z,11Z,14Z,17Z)) (PMID 22907079); TG(20:3(5Z,8Z,11Z)/22:0/22:5(7Z,10Z,13Z,16Z,19Z)) (PMID 22907079); TG(20:3(5Z,8Z,11Z)/22:0/22:6(4Z,7Z,10Z,13Z,16Z,19Z)) (PMID 22907079); TG(20:3(5Z,8Z,11Z)/22:0/O-18:0) (PMID 22907079); TG(20:3(5Z,8Z,11Z)/24:0/20:3(5Z,8Z,11Z)) (PMID 22907079); TG(20:3(5Z,8Z,11Z)/24:0/22:1(13Z)) (PMID 22907079); TG(20:3(5Z,8Z,11Z)/24:0/24:1(15Z)) (PMID 22907079); TG(20:3(5Z,8Z,11Z)/24:0/18:2(9Z,12Z)) (PMID 22907079); TG(20:3(5Z,8Z,11Z)/24:0/18:3(6Z,9Z,12Z)) (PMID 22907079); TG(20:3(5Z,8Z,11Z)/24:0/20:2n6) (PMID 22907079); TG(20:3(5Z,8Z,11Z)/24:0/20:3n6) (PMID 22907079); TG(20:3(5Z,8Z,11Z)/24:0/20:4(5Z,8Z,11Z,14Z)) (PMID 22907079); TG(20:3(5Z,8Z,11Z)/24:0/22:2(13Z,16Z)) (PMID 22907079); TG(20:3(5Z,8Z,11Z)/24:0/22:4(7Z,10Z,13Z,16Z)) (PMID 22907079); TG(20:3(5Z,8Z,11Z)/24:0/22:5(4Z,7Z,10Z,13Z,16Z)) (PMID 22907079); TG(20:3(5Z,8Z,11Z)/24:0/18:3(9Z,12Z,15Z)) (PMID 22907079); TG(20:3(5Z,8Z,11Z)/24:0/18:4(6Z,9Z,12Z,15Z)) (PMID 22907079); TG(20:3(5Z,8Z,11Z)/24:0/20:4(8Z,11Z,14Z,17Z)) (PMID 22907079); TG(20:3(5Z,8Z,11Z)/24:0/20:5(5Z,8Z,11Z,14Z,17Z)) (PMID 22907079); TG(20:3(5Z,8Z,11Z)/24:0/22:5(7Z,10Z,13Z,16Z,19Z)) (PMID 22907079); TG(20:3(5Z,8Z,11Z)/24:0/22:6(4Z,7Z,10Z,13Z,16Z,19Z)) (PMID 22907079); TG(20:3(5Z,8Z,11Z)/24:0/O-18:0) (PMID 22907079); TG(20:3(5Z,8Z,11Z)/14:1(9Z)/20:3(5Z,8Z,11Z)) (PMID 22907079); TG(20:3(5Z,8Z,11Z)/14:1(9Z)/22:1(13Z)) (PMID 22907079); TG(20:3(5Z,8Z,11Z)/14:1(9Z)/24:1(15Z)) (PMID 22907079); TG(20:3(5Z,8Z,11Z)/14:1(9Z)/18:2(9Z,12Z)) (PMID 22907079); TG(20:3(5Z,8Z,11Z)/14:1(9Z)/18:3(6Z,9Z,12Z)) (PMID 22907079); TG(20:3(5Z,8Z,11Z)/14:1(9Z)/20:2n6) (PMID 22907079); TG(20:3(5Z,8Z,11Z)/14:1(9Z)/20:3n6) (PMID 22907079); TG(20:3(5Z,8Z,11Z)/14:1(9Z)/20:4(5Z,8Z,11Z,14Z)) (PMID 22907079); TG(20:3(5Z,8Z,11Z)/14:1(9Z)/22:2(13Z,16Z)) (PMID 22907079); TG(20:3(5Z,8Z,11Z)/14:1(9Z)/22:4(7Z,10Z,13Z,16Z)) (PMID 22907079); TG(20:3(5Z,8Z,11Z)/14:1(9Z)/22:5(4Z,7Z,10Z,13Z,16Z)) (PMID 22907079); TG(20:3(5Z,8Z,11Z)/14:1(9Z)/18:3(9Z,12Z,15Z)) (PMID 22907079); TG(20:3(5Z,8Z,11Z)/14:1(9Z)/18:4(6Z,9Z,12Z,15Z)) (PMID 22907079); TG(20:3(5Z,8Z,11Z)/14:1(9Z)/20:4(8Z,11Z,14Z,17Z)) (PMID 22907079); TG(20:3(5Z,8Z,11Z)/14:1(9Z)/20:5(5Z,8Z,11Z,14Z,17Z)) (PMID 22907079); TG(20:3(5Z,8Z,11Z)/14:1(9Z)/22:5(7Z,10Z,13Z,16Z,19Z)) (PMID 22907079); TG(20:3(5Z,8Z,11Z)/14:1(9Z)/22:6(4Z,7Z,10Z,13Z,16Z,19Z)) (PMID 22907079); TG(20:3(5Z,8Z,11Z)/14:1(9Z)/O-18:0) (PMID 22907079); TG(20:3(5Z,8Z,11Z)/16:1(9Z)/20:3(5Z,8Z,11Z)) (PMID 22907079); TG(20:3(5Z,8Z,11Z)/16:1(9Z)/22:1(13Z)) (PMID 22907079); TG(20:3(5Z,8Z,11Z)/16:1(9Z)/24:1(15Z)) (PMID 22907079); TG(20:3(5Z,8Z,11Z)/16:1(9Z)/18:2(9Z,12Z)) (PMID 22907079); TG(20:3(5Z,8Z,11Z)/16:1(9Z)/18:3(6Z,9Z,12Z)) (PMID 22907079); TG(20:3(5Z,8Z,11Z)/16:1(9Z)/20:2n6) (PMID 22907079); TG(20:3(5Z,8Z,11Z)/16:1(9Z)/20:3n6) (PMID 22907079); TG(20:3(5Z,8Z,11Z)/16:1(9Z)/20:4(5Z,8Z,11Z,14Z)) (PMID 22907079); TG(20:3(5Z,8Z,11Z)/16:1(9Z)/22:2(13Z,16Z)) (PMID 22907079); TG(20:3(5Z,8Z,11Z)/16:1(9Z)/22:4(7Z,10Z,13Z,16Z)) (PMID 22907079); TG(20:3(5Z,8Z,11Z)/16:1(9Z)/22:5(4Z,7Z,10Z,13Z,16Z)) (PMID 22907079); TG(20:3(5Z,8Z,11Z)/16:1(9Z)/18:3(9Z,12Z,15Z)) (PMID 22907079); TG(20:3(5Z,8Z,11Z)/16:1(9Z)/18:4(6Z,9Z,12Z,15Z)) (PMID 22907079); TG(20:3(5Z,8Z,11Z)/16:1(9Z)/20:4(8Z,11Z,14Z,17Z)) (PMID 22907079); TG(20:3(5Z,8Z,11Z)/16:1(9Z)/20:5(5Z,8Z,11Z,14Z,17Z)) (PMID 22907079); TG(20:3(5Z,8Z,11Z)/16:1(9Z)/22:5(7Z,10Z,13Z,16Z,19Z)) (PMID 22907079); TG(20:3(5Z,8Z,11Z)/16:1(9Z)/22:6(4Z,7Z,10Z,13Z,16Z,19Z)) (PMID 22907079); TG(20:3(5Z,8Z,11Z)/16:1(9Z)/O-18:0) (PMID 22907079); TG(20:3(5Z,8Z,11Z)/18:1(11Z)/20:3(5Z,8Z,11Z)) (PMID 22907079); TG(20:3(5Z,8Z,11Z)/18:1(11Z)/22:1(13Z)) (PMID 22907079); TG(20:3(5Z,8Z,11Z)/18:1(11Z)/24:1(15Z)) (PMID 22907079); TG(20:3(5Z,8Z,11Z)/18:1(11Z)/18:2(9Z,12Z)) (PMID 22907079); TG(20:3(5Z,8Z,11Z)/18:1(11Z)/18:3(6Z,9Z,12Z)) (PMID 22907079); TG(20:3(5Z,8Z,11Z)/18:1(11Z)/20:2n6) (PMID 22907079); TG(20:3(5Z,8Z,11Z)/18:1(11Z)/20:3n6) (PMID 22907079); TG(20:3(5Z,8Z,11Z)/18:1(11Z)/20:4(5Z,8Z,11Z,14Z)) (PMID 22907079); TG(20:3(5Z,8Z,11Z)/18:1(11Z)/22:2(13Z,16Z)) (PMID 22907079); TG(20:3(5Z,8Z,11Z)/18:1(11Z)/22:4(7Z,10Z,13Z,16Z)) (PMID 22907079); TG(20:3(5Z,8Z,11Z)/18:1(11Z)/22:5(4Z,7Z,10Z,13Z,16Z)) (PMID 22907079); TG(20:3(5Z,8Z,11Z)/18:1(11Z)/18:3(9Z,12Z,15Z)) (PMID 22907079); TG(20:3(5Z,8Z,11Z)/18:1(11Z)/18:4(6Z,9Z,12Z,15Z)) (PMID 22907079); TG(20:3(5Z,8Z,11Z)/18:1(11Z)/20:4(8Z,11Z,14Z,17Z)) (PMID 22907079); TG(20:3(5Z,8Z,11Z)/18:1(11Z)/20:5(5Z,8Z,11Z,14Z,17Z)) (PMID 22907079); TG(20:3(5Z,8Z,11Z)/18:1(11Z)/22:5(7Z,10Z,13Z,16Z,19Z)) (PMID 22907079); TG(20:3(5Z,8Z,11Z)/18:1(11Z)/22:6(4Z,7Z,10Z,13Z,16Z,19Z)) (PMID 22907079); TG(20:3(5Z,8Z,11Z)/18:1(11Z)/O-18:0) (PMID 22907079); TG(20:3(5Z,8Z,11Z)/18:1(9Z)/20:3(5Z,8Z,11Z)) (PMID 22907079); TG(20:3(5Z,8Z,11Z)/18:1(9Z)/22:1(13Z)) (PMID 22907079); TG(20:3(5Z,8Z,11Z)/18:1(9Z)/24:1(15Z)) (PMID 22907079); TG(20:3(5Z,8Z,11Z)/18:1(9Z)/18:2(9Z,12Z)) (PMID 22907079); TG(20:3(5Z,8Z,11Z)/18:1(9Z)/18:3(6Z,9Z,12Z)) (PMID 22907079); TG(20:3(5Z,8Z,11Z)/18:1(9Z)/20:2n6) (PMID 22907079); TG(20:3(5Z,8Z,11Z)/18:1(9Z)/20:3n6) (PMID 22907079); TG(20:3(5Z,8Z,11Z)/18:1(9Z)/20:4(5Z,8Z,11Z,14Z)) (PMID 22907079); TG(20:3(5Z,8Z,11Z)/18:1(9Z)/22:2(13Z,16Z)) (PMID 22907079); TG(20:3(5Z,8Z,11Z)/18:1(9Z)/22:4(7Z,10Z,13Z,16Z)) (PMID 22907079); TG(20:3(5Z,8Z,11Z)/18:1(9Z)/22:5(4Z,7Z,10Z,13Z,16Z)) (PMID 22907079); TG(20:3(5Z,8Z,11Z)/18:1(9Z)/18:3(9Z,12Z,15Z)) (PMID 22907079); TG(20:3(5Z,8Z,11Z)/18:1(9Z)/18:4(6Z,9Z,12Z,15Z)) (PMID 22907079); TG(20:3(5Z,8Z,11Z)/18:1(9Z)/20:4(8Z,11Z,14Z,17Z)) (PMID 22907079); TG(20:3(5Z,8Z,11Z)/18:1(9Z)/20:5(5Z,8Z,11Z,14Z,17Z)) (PMID 22907079); TG(20:3(5Z,8Z,11Z)/18:1(9Z)/22:5(7Z,10Z,13Z,16Z,19Z)) (PMID 22907079); TG(20:3(5Z,8Z,11Z)/18:1(9Z)/22:6(4Z,7Z,10Z,13Z,16Z,19Z)) (PMID 22907079); TG(20:3(5Z,8Z,11Z)/18:1(9Z)/O-18:0) (PMID 22907079); TG(20:3(5Z,8Z,11Z)/20:1(11Z)/20:3(5Z,8Z,11Z)) (PMID 22907079); TG(20:3(5Z,8Z,11Z)/20:1(11Z)/22:1(13Z)) (PMID 22907079); TG(20:3(5Z,8Z,11Z)/20:1(11Z)/24:1(15Z)) (PMID 22907079); TG(20:3(5Z,8Z,11Z)/20:1(11Z)/18:2(9Z,12Z)) (PMID 22907079); TG(20:3(5Z,8Z,11Z)/20:1(11Z)/18:3(6Z,9Z,12Z)) (PMID 22907079); TG(20:3(5Z,8Z,11Z)/20:1(11Z)/20:2n6) (PMID 22907079); TG(20:3(5Z,8Z,11Z)/20:1(11Z)/20:3n6) (PMID 22907079); TG(20:3(5Z,8Z,11Z)/20:1(11Z)/20:4(5Z,8Z,11Z,14Z)) (PMID 22907079); TG(20:3(5Z,8Z,11Z)/20:1(11Z)/22:2(13Z,16Z)) (PMID 22907079); TG(20:3(5Z,8Z,11Z)/20:1(11Z)/22:4(7Z,10Z,13Z,16Z)) (PMID 22907079); TG(20:3(5Z,8Z,11Z)/20:1(11Z)/22:5(4Z,7Z,10Z,13Z,16Z)) (PMID 22907079); TG(20:3(5Z,8Z,11Z)/20:1(11Z)/18:3(9Z,12Z,15Z)) (PMID 22907079); TG(20:3(5Z,8Z,11Z)/20:1(11Z)/18:4(6Z,9Z,12Z,15Z)) (PMID 22907079); TG(20:3(5Z,8Z,11Z)/20:1(11Z)/20:4(8Z,11Z,14Z,17Z)) (PMID 22907079); TG(20:3(5Z,8Z,11Z)/20:1(11Z)/20:5(5Z,8Z,11Z,14Z,17Z)) (PMID 22907079); TG(20:3(5Z,8Z,11Z)/20:1(11Z)/22:5(7Z,10Z,13Z,16Z,19Z)) (PMID 22907079); TG(20:3(5Z,8Z,11Z)/20:1(11Z)/22:6(4Z,7Z,10Z,13Z,16Z,19Z)) (PMID 22907079); TG(20:3(5Z,8Z,11Z)/20:1(11Z)/O-18:0) (PMID 22907079); TG(20:3(5Z,8Z,11Z)/20:3(5Z,8Z,11Z)/20:3(5Z,8Z,11Z)) (PMID 22907079); TG(20:3(5Z,8Z,11Z)/20:3(5Z,8Z,11Z)/22:1(13Z)) (PMID 22907079); TG(20:3(5Z,8Z,11Z)/20:3(5Z,8Z,11Z)/24:1(15Z)) (PMID 22907079); TG(20:3(5Z,8Z,11Z)/20:3(5Z,8Z,11Z)/18:2(9Z,12Z)) (PMID 22907079); TG(20:3(5Z,8Z,11Z)/20:3(5Z,8Z,11Z)/18:3(6Z,9Z,12Z)) (PMID 22907079); TG(20:3(5Z,8Z,11Z)/20:3(5Z,8Z,11Z)/20:2n6) (PMID 22907079); TG(20:3(5Z,8Z,11Z)/20:3(5Z,8Z,11Z)/20:3n6) (PMID 22907079); TG(20:3(5Z,8Z,11Z)/20:3(5Z,8Z,11Z)/20:4(5Z,8Z,11Z,14Z)) (PMID 22907079); TG(20:3(5Z,8Z,11Z)/20:3(5Z,8Z,11Z)/22:2(13Z,16Z)) (PMID 22907079); TG(20:3(5Z,8Z,11Z)/20:3(5Z,8Z,11Z)/22:4(7Z,10Z,13Z,16Z)) (PMID 22907079); TG(20:3(5Z,8Z,11Z)/20:3(5Z,8Z,11Z)/22:5(4Z,7Z,10Z,13Z,16Z)) (PMID 22907079); TG(20:3(5Z,8Z,11Z)/20:3(5Z,8Z,11Z)/18:3(9Z,12Z,15Z)) (PMID 22907079); TG(20:3(5Z,8Z,11Z)/20:3(5Z,8Z,11Z)/18:4(6Z,9Z,12Z,15Z)) (PMID 22907079); TG(20:3(5Z,8Z,11Z)/20:3(5Z,8Z,11Z)/20:4(8Z,11Z,14Z,17Z)) (PMID 22907079); TG(20:3(5Z,8Z,11Z)/20:3(5Z,8Z,11Z)/20:5(5Z,8Z,11Z,14Z,17Z)) (PMID 22907079); TG(20:3(5Z,8Z,11Z)/20:3(5Z,8Z,11Z)/22:5(7Z,10Z,13Z,16Z,19Z)) (PMID 22907079); TG(20:3(5Z,8Z,11Z)/20:3(5Z,8Z,11Z)/22:6(4Z,7Z,10Z,13Z,16Z,19Z)) (PMID 22907079); TG(20:3(5Z,8Z,11Z)/20:3(5Z,8Z,11Z)/O-18:0) (PMID 22907079); TG(20:3(5Z,8Z,11Z)/22:1(13Z)/20:3(5Z,8Z,11Z)) (PMID 22907079); TG(20:3(5Z,8Z,11Z)/22:1(13Z)/22:1(13Z)) (PMID 22907079); TG(20:3(5Z,8Z,11Z)/22:1(13Z)/24:1(15Z)) (PMID 22907079); TG(20:3(5Z,8Z,11Z)/22:1(13Z)/18:2(9Z,12Z)) (PMID 22907079); TG(20:3(5Z,8Z,11Z)/22:1(13Z)/18:3(6Z,9Z,12Z)) (PMID 22907079); TG(20:3(5Z,8Z,11Z)/22:1(13Z)/20:2n6) (PMID 22907079); TG(20:3(5Z,8Z,11Z)/22:1(13Z)/20:3n6) (PMID 22907079); TG(20:3(5Z,8Z,11Z)/22:1(13Z)/20:4(5Z,8Z,11Z,14Z)) (PMID 22907079); TG(20:3(5Z,8Z,11Z)/22:1(13Z)/22:2(13Z,16Z)) (PMID 22907079); TG(20:3(5Z,8Z,11Z)/22:1(13Z)/22:4(7Z,10Z,13Z,16Z)) (PMID 22907079); TG(20:3(5Z,8Z,11Z)/22:1(13Z)/22:5(4Z,7Z,10Z,13Z,16Z)) (PMID 22907079); TG(20:3(5Z,8Z,11Z)/22:1(13Z)/18:3(9Z,12Z,15Z)) (PMID 22907079); TG(20:3(5Z,8Z,11Z)/22:1(13Z)/18:4(6Z,9Z,12Z,15Z)) (PMID 22907079); TG(20:3(5Z,8Z,11Z)/22:1(13Z)/20:4(8Z,11Z,14Z,17Z)) (PMID 22907079); TG(20:3(5Z,8Z,11Z)/22:1(13Z)/20:5(5Z,8Z,11Z,14Z,17Z)) (PMID 22907079); TG(20:3(5Z,8Z,11Z)/22:1(13Z)/22:5(7Z,10Z,13Z,16Z,19Z)) (PMID 22907079); TG(20:3(5Z,8Z,11Z)/22:1(13Z)/22:6(4Z,7Z,10Z,13Z,16Z,19Z)) (PMID 22907079); TG(20:3(5Z,8Z,11Z)/22:1(13Z)/O-18:0) (PMID 22907079); TG(20:3(5Z,8Z,11Z)/24:1(15Z)/20:3(5Z,8Z,11Z)) (PMID 22907079); TG(20:3(5Z,8Z,11Z)/24:1(15Z)/22:1(13Z)) (PMID 22907079); TG(20:3(5Z,8Z,11Z)/24:1(15Z)/24:1(15Z)) (PMID 22907079); TG(20:3(5Z,8Z,11Z)/24:1(15Z)/18:2(9Z,12Z)) (PMID 22907079); TG(20:3(5Z,8Z,11Z)/24:1(15Z)/18:3(6Z,9Z,12Z)) (PMID 22907079); TG(20:3(5Z,8Z,11Z)/24:1(15Z)/20:2n6) (PMID 22907079); TG(20:3(5Z,8Z,11Z)/24:1(15Z)/20:3n6) (PMID 22907079); TG(20:3(5Z,8Z,11Z)/24:1(15Z)/20:4(5Z,8Z,11Z,14Z)) (PMID 22907079); TG(20:3(5Z,8Z,11Z)/24:1(15Z)/22:2(13Z,16Z)) (PMID 22907079); TG(20:3(5Z,8Z,11Z)/24:1(15Z)/22:4(7Z,10Z,13Z,16Z)) (PMID 22907079); TG(20:3(5Z,8Z,11Z)/24:1(15Z)/22:5(4Z,7Z,10Z,13Z,16Z)) (PMID 22907079); TG(20:3(5Z,8Z,11Z)/24:1(15Z)/18:3(9Z,12Z,15Z)) (PMID 22907079); TG(20:3(5Z,8Z,11Z)/24:1(15Z)/18:4(6Z,9Z,12Z,15Z)) (PMID 22907079); TG(20:3(5Z,8Z,11Z)/24:1(15Z)/20:4(8Z,11Z,14Z,17Z)) (PMID 22907079); TG(20:3(5Z,8Z,11Z)/24:1(15Z)/20:5(5Z,8Z,11Z,14Z,17Z)) (PMID 22907079); TG(20:3(5Z,8Z,11Z)/24:1(15Z)/22:5(7Z,10Z,13Z,16Z,19Z)) (PMID 22907079); TG(20:3(5Z,8Z,11Z)/24:1(15Z)/22:6(4Z,7Z,10Z,13Z,16Z,19Z)) (PMID 22907079); TG(20:3(5Z,8Z,11Z)/24:1(15Z)/O-18:0) (PMID 22907079); TG(20:3(5Z,8Z,11Z)/18:2(9Z,12Z)/20:3(5Z,8Z,11Z)) (PMID 22907079); TG(20:3(5Z,8Z,11Z)/18:2(9Z,12Z)/22:1(13Z)) (PMID 22907079); TG(20:3(5Z,8Z,11Z)/18:2(9Z,12Z)/24:1(15Z)) (PMID 22907079); TG(20:3(5Z,8Z,11Z)/18:2(9Z,12Z)/18:2(9Z,12Z)) (PMID 22907079); TG(20:3(5Z,8Z,11Z)/18:2(9Z,12Z)/18:3(6Z,9Z,12Z)) (PMID 22907079); TG(20:3(5Z,8Z,11Z)/18:2(9Z,12Z)/20:2n6) (PMID 22907079); TG(20:3(5Z,8Z,11Z)/18:2(9Z,12Z)/20:3n6) (PMID 22907079); TG(20:3(5Z,8Z,11Z)/18:2(9Z,12Z)/20:4(5Z,8Z,11Z,14Z)) (PMID 22907079); TG(20:3(5Z,8Z,11Z)/18:2(9Z,12Z)/22:2(13Z,16Z)) (PMID 22907079); TG(20:3(5Z,8Z,11Z)/18:2(9Z,12Z)/22:4(7Z,10Z,13Z,16Z)) (PMID 22907079); TG(20:3(5Z,8Z,11Z)/18:2(9Z,12Z)/22:5(4Z,7Z,10Z,13Z,16Z)) (PMID 22907079); TG(20:3(5Z,8Z,11Z)/18:2(9Z,12Z)/18:3(9Z,12Z,15Z)) (PMID 22907079); TG(20:3(5Z,8Z,11Z)/18:2(9Z,12Z)/18:4(6Z,9Z,12Z,15Z)) (PMID 22907079); TG(20:3(5Z,8Z,11Z)/18:2(9Z,12Z)/20:4(8Z,11Z,14Z,17Z)) (PMID 22907079); TG(20:3(5Z,8Z,11Z)/18:2(9Z,12Z)/20:5(5Z,8Z,11Z,14Z,17Z)) (PMID 22907079); TG(20:3(5Z,8Z,11Z)/18:2(9Z,12Z)/22:5(7Z,10Z,13Z,16Z,19Z)) (PMID 22907079); TG(20:3(5Z,8Z,11Z)/18:2(9Z,12Z)/22:6(4Z,7Z,10Z,13Z,16Z,19Z)) (PMID 22907079); TG(20:3(5Z,8Z,11Z)/18:2(9Z,12Z)/O-18:0) (PMID 22907079); TG(20:3(5Z,8Z,11Z)/18:3(6Z,9Z,12Z)/20:3(5Z,8Z,11Z)) (PMID 22907079); TG(20:3(5Z,8Z,11Z)/18:3(6Z,9Z,12Z)/22:1(13Z)) (PMID 22907079); TG(20:3(5Z,8Z,11Z)/18:3(6Z,9Z,12Z)/24:1(15Z)) (PMID 22907079); TG(20:3(5Z,8Z,11Z)/18:3(6Z,9Z,12Z)/18:2(9Z,12Z)) (PMID 22907079); TG(20:3(5Z,8Z,11Z)/18:3(6Z,9Z,12Z)/18:3(6Z,9Z,12Z)) (PMID 22907079); TG(20:3(5Z,8Z,11Z)/18:3(6Z,9Z,12Z)/20:2n6) (PMID 22907079); TG(20:3(5Z,8Z,11Z)/18:3(6Z,9Z,12Z)/20:3n6) (PMID 22907079); TG(20:3(5Z,8Z,11Z)/18:3(6Z,9Z,12Z)/20:4(5Z,8Z,11Z,14Z)) (PMID 22907079); TG(20:3(5Z,8Z,11Z)/18:3(6Z,9Z,12Z)/22:2(13Z,16Z)) (PMID 22907079); TG(20:3(5Z,8Z,11Z)/18:3(6Z,9Z,12Z)/22:4(7Z,10Z,13Z,16Z)) (PMID 22907079); TG(20:3(5Z,8Z,11Z)/18:3(6Z,9Z,12Z)/22:5(4Z,7Z,10Z,13Z,16Z)) (PMID 22907079); TG(20:3(5Z,8Z,11Z)/18:3(6Z,9Z,12Z)/18:3(9Z,12Z,15Z)) (PMID 22907079); TG(20:3(5Z,8Z,11Z)/18:3(6Z,9Z,12Z)/18:4(6Z,9Z,12Z,15Z)) (PMID 22907079); TG(20:3(5Z,8Z,11Z)/18:3(6Z,9Z,12Z)/20:4(8Z,11Z,14Z,17Z)) (PMID 22907079); TG(20:3(5Z,8Z,11Z)/18:3(6Z,9Z,12Z)/20:5(5Z,8Z,11Z,14Z,17Z)) (PMID 22907079); TG(20:3(5Z,8Z,11Z)/18:3(6Z,9Z,12Z)/22:5(7Z,10Z,13Z,16Z,19Z)) (PMID 22907079); TG(20:3(5Z,8Z,11Z)/18:3(6Z,9Z,12Z)/22:6(4Z,7Z,10Z,13Z,16Z,19Z)) (PMID 22907079); TG(20:3(5Z,8Z,11Z)/18:3(6Z,9Z,12Z)/O-18:0) (PMID 22907079); TG(20:3(5Z,8Z,11Z)/20:2n6/20:3(5Z,8Z,11Z)) (PMID 22907079); TG(20:3(5Z,8Z,11Z)/20:2n6/22:1(13Z)) (PMID 22907079); TG(20:3(5Z,8Z,11Z)/20:2n6/24:1(15Z)) (PMID 22907079); TG(20:3(5Z,8Z,11Z)/20:2n6/18:2(9Z,12Z)) (PMID 22907079); TG(20:3(5Z,8Z,11Z)/20:2n6/18:3(6Z,9Z,12Z)) (PMID 22907079); TG(20:3(5Z,8Z,11Z)/20:2n6/20:2n6) (PMID 22907079); TG(20:3(5Z,8Z,11Z)/20:2n6/20:3n6) (PMID 22907079); TG(20:3(5Z,8Z,11Z)/20:2n6/20:4(5Z,8Z,11Z,14Z)) (PMID 22907079); TG(20:3(5Z,8Z,11Z)/20:2n6/22:2(13Z,16Z)) (PMID 22907079); TG(20:3(5Z,8Z,11Z)/20:2n6/22:4(7Z,10Z,13Z,16Z)) (PMID 22907079); TG(20:3(5Z,8Z,11Z)/20:2n6/22:5(4Z,7Z,10Z,13Z,16Z)) (PMID 22907079); TG(20:3(5Z,8Z,11Z)/20:2n6/18:3(9Z,12Z,15Z)) (PMID 22907079); TG(20:3(5Z,8Z,11Z)/20:2n6/18:4(6Z,9Z,12Z,15Z)) (PMID 22907079); TG(20:3(5Z,8Z,11Z)/20:2n6/20:4(8Z,11Z,14Z,17Z)) (PMID 22907079); TG(20:3(5Z,8Z,11Z)/20:2n6/20:5(5Z,8Z,11Z,14Z,17Z)) (PMID 22907079); TG(20:3(5Z,8Z,11Z)/20:2n6/22:5(7Z,10Z,13Z,16Z,19Z)) (PMID 22907079); TG(20:3(5Z,8Z,11Z)/20:2n6/22:6(4Z,7Z,10Z,13Z,16Z,19Z)) (PMID 22907079); TG(20:3(5Z,8Z,11Z)/20:2n6/O-18:0) (PMID 22907079); TG(20:3(5Z,8Z,11Z)/20:3n6/20:3(5Z,8Z,11Z)) (PMID 22907079); TG(20:3(5Z,8Z,11Z)/20:3n6/22:1(13Z)) (PMID 22907079); TG(20:3(5Z,8Z,11Z)/20:3n6/24:1(15Z)) (PMID 22907079); TG(20:3(5Z,8Z,11Z)/20:3n6/18:2(9Z,12Z)) (PMID 22907079); TG(20:3(5Z,8Z,11Z)/20:3n6/18:3(6Z,9Z,12Z)) (PMID 22907079); TG(20:3(5Z,8Z,11Z)/20:3n6/20:2n6) (PMID 22907079); TG(20:3(5Z,8Z,11Z)/20:3n6/20:3n6) (PMID 22907079); TG(20:3(5Z,8Z,11Z)/20:3n6/20:4(5Z,8Z,11Z,14Z)) (PMID 22907079); TG(20:3(5Z,8Z,11Z)/20:3n6/22:2(13Z,16Z)) (PMID 22907079); TG(20:3(5Z,8Z,11Z)/20:3n6/22:4(7Z,10Z,13Z,16Z)) (PMID 22907079); TG(20:3(5Z,8Z,11Z)/20:3n6/22:5(4Z,7Z,10Z,13Z,16Z)) (PMID 22907079); TG(20:3(5Z,8Z,11Z)/20:3n6/18:3(9Z,12Z,15Z)) (PMID 22907079); TG(20:3(5Z,8Z,11Z)/20:3n6/18:4(6Z,9Z,12Z,15Z)) (PMID 22907079); TG(20:3(5Z,8Z,11Z)/20:3n6/20:4(8Z,11Z,14Z,17Z)) (PMID 22907079); TG(20:3(5Z,8Z,11Z)/20:3n6/20:5(5Z,8Z,11Z,14Z,17Z)) (PMID 22907079); TG(20:3(5Z,8Z,11Z)/20:3n6/22:5(7Z,10Z,13Z,16Z,19Z)) (PMID 22907079); TG(20:3(5Z,8Z,11Z)/20:3n6/22:6(4Z,7Z,10Z,13Z,16Z,19Z)) (PMID 22907079); TG(20:3(5Z,8Z,11Z)/20:3n6/O-18:0) (PMID 22907079); TG(20:3(5Z,8Z,11Z)/20:4(5Z,8Z,11Z,14Z)/20:3(5Z,8Z,11Z)) (PMID 22907079); TG(20:3(5Z,8Z,11Z)/20:4(5Z,8Z,11Z,14Z)/22:1(13Z)) (PMID 22907079); TG(20:3(5Z,8Z,11Z)/20:4(5Z,8Z,11Z,14Z)/24:1(15Z)) (PMID 22907079); TG(20:3(5Z,8Z,11Z)/20:4(5Z,8Z,11Z,14Z)/18:2(9Z,12Z)) (PMID 22907079); TG(20:3(5Z,8Z,11Z)/20:4(5Z,8Z,11Z,14Z)/18:3(6Z,9Z,12Z)) (PMID 22907079); TG(20:3(5Z,8Z,11Z)/20:4(5Z,8Z,11Z,14Z)/20:2n6) (PMID 22907079); TG(20:3(5Z,8Z,11Z)/20:4(5Z,8Z,11Z,14Z)/20:3n6) (PMID 22907079); TG(20:3(5Z,8Z,11Z)/20:4(5Z,8Z,11Z,14Z)/20:4(5Z,8Z,11Z,14Z)) (PMID 22907079); TG(20:3(5Z,8Z,11Z)/20:4(5Z,8Z,11Z,14Z)/22:2(13Z,16Z)) (PMID 22907079); TG(20:3(5Z,8Z,11Z)/20:4(5Z,8Z,11Z,14Z)/22:4(7Z,10Z,13Z,16Z)) (PMID 22907079); TG(20:3(5Z,8Z,11Z)/20:4(5Z,8Z,11Z,14Z)/22:5(4Z,7Z,10Z,13Z,16Z)) (PMID 22907079); TG(20:3(5Z,8Z,11Z)/20:4(5Z,8Z,11Z,14Z)/18:3(9Z,12Z,15Z)) (PMID 22907079); TG(20:3(5Z,8Z,11Z)/20:4(5Z,8Z,11Z,14Z)/18:4(6Z,9Z,12Z,15Z)) (PMID 22907079); TG(20:3(5Z,8Z,11Z)/20:4(5Z,8Z,11Z,14Z)/20:4(8Z,11Z,14Z,17Z)) (PMID 22907079); TG(20:3(5Z,8Z,11Z)/20:4(5Z,8Z,11Z,14Z)/20:5(5Z,8Z,11Z,14Z,17Z)) (PMID 22907079); TG(20:3(5Z,8Z,11Z)/20:4(5Z,8Z,11Z,14Z)/22:5(7Z,10Z,13Z,16Z,19Z)) (PMID 22907079); TG(20:3(5Z,8Z,11Z)/20:4(5Z,8Z,11Z,14Z)/22:6(4Z,7Z,10Z,13Z,16Z,19Z)) (PMID 22907079); TG(20:3(5Z,8Z,11Z)/20:4(5Z,8Z,11Z,14Z)/O-18:0) (PMID 22907079); TG(20:3(5Z,8Z,11Z)/22:2(13Z,16Z)/20:3(5Z,8Z,11Z)) (PMID 22907079); TG(20:3(5Z,8Z,11Z)/22:2(13Z,16Z)/22:1(13Z)) (PMID 22907079); TG(20:3(5Z,8Z,11Z)/22:2(13Z,16Z)/24:1(15Z)) (PMID 22907079); TG(20:3(5Z,8Z,11Z)/22:2(13Z,16Z)/18:2(9Z,12Z)) (PMID 22907079); TG(20:3(5Z,8Z,11Z)/22:2(13Z,16Z)/18:3(6Z,9Z,12Z)) (PMID 22907079); TG(20:3(5Z,8Z,11Z)/22:2(13Z,16Z)/20:2n6) (PMID 22907079); TG(20:3(5Z,8Z,11Z)/22:2(13Z,16Z)/20:3n6) (PMID 22907079); TG(20:3(5Z,8Z,11Z)/22:2(13Z,16Z)/20:4(5Z,8Z,11Z,14Z)) (PMID 22907079); TG(20:3(5Z,8Z,11Z)/22:2(13Z,16Z)/22:2(13Z,16Z)) (PMID 22907079); TG(20:3(5Z,8Z,11Z)/22:2(13Z,16Z)/22:4(7Z,10Z,13Z,16Z)) (PMID 22907079); TG(20:3(5Z,8Z,11Z)/22:2(13Z,16Z)/22:5(4Z,7Z,10Z,13Z,16Z)) (PMID 22907079); TG(20:3(5Z,8Z,11Z)/22:2(13Z,16Z)/18:3(9Z,12Z,15Z)) (PMID 22907079); TG(20:3(5Z,8Z,11Z)/22:2(13Z,16Z)/18:4(6Z,9Z,12Z,15Z)) (PMID 22907079); TG(20:3(5Z,8Z,11Z)/22:2(13Z,16Z)/20:4(8Z,11Z,14Z,17Z)) (PMID 22907079); TG(20:3(5Z,8Z,11Z)/22:2(13Z,16Z)/20:5(5Z,8Z,11Z,14Z,17Z)) (PMID 22907079); TG(20:3(5Z,8Z,11Z)/22:2(13Z,16Z)/22:5(7Z,10Z,13Z,16Z,19Z)) (PMID 22907079); TG(20:3(5Z,8Z,11Z)/22:2(13Z,16Z)/22:6(4Z,7Z,10Z,13Z,16Z,19Z)) (PMID 22907079); TG(20:3(5Z,8Z,11Z)/22:2(13Z,16Z)/O-18:0) (PMID 22907079); TG(20:3(5Z,8Z,11Z)/22:4(7Z,10Z,13Z,16Z)/20:3(5Z,8Z,11Z)) (PMID 22907079); TG(20:3(5Z,8Z,11Z)/22:4(7Z,10Z,13Z,16Z)/22:1(13Z)) (PMID 22907079); TG(20:3(5Z,8Z,11Z)/22:4(7Z,10Z,13Z,16Z)/24:1(15Z)) (PMID 22907079); TG(20:3(5Z,8Z,11Z)/22:4(7Z,10Z,13Z,16Z)/18:2(9Z,12Z)) (PMID 22907079); TG(20:3(5Z,8Z,11Z)/22:4(7Z,10Z,13Z,16Z)/18:3(6Z,9Z,12Z)) (PMID 22907079); TG(20:3(5Z,8Z,11Z)/22:4(7Z,10Z,13Z,16Z)/20:2n6) (PMID 22907079); TG(20:3(5Z,8Z,11Z)/22:4(7Z,10Z,13Z,16Z)/20:3n6) (PMID 22907079); TG(20:3(5Z,8Z,11Z)/22:4(7Z,10Z,13Z,16Z)/20:4(5Z,8Z,11Z,14Z)) (PMID 22907079); TG(20:3(5Z,8Z,11Z)/22:4(7Z,10Z,13Z,16Z)/22:2(13Z,16Z)) (PMID 22907079); TG(20:3(5Z,8Z,11Z)/22:4(7Z,10Z,13Z,16Z)/22:4(7Z,10Z,13Z,16Z)) (PMID 22907079); TG(20:3(5Z,8Z,11Z)/22:4(7Z,10Z,13Z,16Z)/22:5(4Z,7Z,10Z,13Z,16Z)) (PMID 22907079); TG(20:3(5Z,8Z,11Z)/22:4(7Z,10Z,13Z,16Z)/18:3(9Z,12Z,15Z)) (PMID 22907079); TG(20:3(5Z,8Z,11Z)/22:4(7Z,10Z,13Z,16Z)/18:4(6Z,9Z,12Z,15Z)) (PMID 22907079); TG(20:3(5Z,8Z,11Z)/22:4(7Z,10Z,13Z,16Z)/20:4(8Z,11Z,14Z,17Z)) (PMID 22907079); TG(20:3(5Z,8Z,11Z)/22:4(7Z,10Z,13Z,16Z)/20:5(5Z,8Z,11Z,14Z,17Z)) (PMID 22907079); TG(20:3(5Z,8Z,11Z)/22:4(7Z,10Z,13Z,16Z)/22:5(7Z,10Z,13Z,16Z,19Z)) (PMID 22907079); TG(20:3(5Z,8Z,11Z)/22:4(7Z,10Z,13Z,16Z)/22:6(4Z,7Z,10Z,13Z,16Z,19Z)) (PMID 22907079); TG(20:3(5Z,8Z,11Z)/22:4(7Z,10Z,13Z,16Z)/O-18:0) (PMID 22907079); TG(20:3(5Z,8Z,11Z)/22:5(4Z,7Z,10Z,13Z,16Z)/20:3(5Z,8Z,11Z)) (PMID 22907079); TG(20:3(5Z,8Z,11Z)/22:5(4Z,7Z,10Z,13Z,16Z)/22:1(13Z)) (PMID 22907079); TG(20:3(5Z,8Z,11Z)/22:5(4Z,7Z,10Z,13Z,16Z)/24:1(15Z)) (PMID 22907079); TG(20:3(5Z,8Z,11Z)/22:5(4Z,7Z,10Z,13Z,16Z)/18:2(9Z,12Z)) (PMID 22907079); TG(20:3(5Z,8Z,11Z)/22:5(4Z,7Z,10Z,13Z,16Z)/18:3(6Z,9Z,12Z)) (PMID 22907079); TG(20:3(5Z,8Z,11Z)/22:5(4Z,7Z,10Z,13Z,16Z)/20:2n6) (PMID 22907079); TG(20:3(5Z,8Z,11Z)/22:5(4Z,7Z,10Z,13Z,16Z)/20:3n6) (PMID 22907079); TG(20:3(5Z,8Z,11Z)/22:5(4Z,7Z,10Z,13Z,16Z)/20:4(5Z,8Z,11Z,14Z)) (PMID 22907079); TG(20:3(5Z,8Z,11Z)/22:5(4Z,7Z,10Z,13Z,16Z)/22:2(13Z,16Z)) (PMID 22907079); TG(20:3(5Z,8Z,11Z)/22:5(4Z,7Z,10Z,13Z,16Z)/22:4(7Z,10Z,13Z,16Z)) (PMID 22907079); TG(20:3(5Z,8Z,11Z)/22:5(4Z,7Z,10Z,13Z,16Z)/22:5(4Z,7Z,10Z,13Z,16Z)) (PMID 22907079); TG(20:3(5Z,8Z,11Z)/22:5(4Z,7Z,10Z,13Z,16Z)/18:3(9Z,12Z,15Z)) (PMID 22907079); TG(20:3(5Z,8Z,11Z)/22:5(4Z,7Z,10Z,13Z,16Z)/18:4(6Z,9Z,12Z,15Z)) (PMID 22907079); TG(20:3(5Z,8Z,11Z)/22:5(4Z,7Z,10Z,13Z,16Z)/20:4(8Z,11Z,14Z,17Z)) (PMID 22907079); TG(20:3(5Z,8Z,11Z)/22:5(4Z,7Z,10Z,13Z,16Z)/20:5(5Z,8Z,11Z,14Z,17Z)) (PMID 22907079); TG(20:3(5Z,8Z,11Z)/22:5(4Z,7Z,10Z,13Z,16Z)/22:5(7Z,10Z,13Z,16Z,19Z)) (PMID 22907079); TG(20:3(5Z,8Z,11Z)/22:5(4Z,7Z,10Z,13Z,16Z)/22:6(4Z,7Z,10Z,13Z,16Z,19Z)) (PMID 22907079); TG(20:3(5Z,8Z,11Z)/22:5(4Z,7Z,10Z,13Z,16Z)/O-18:0) (PMID 22907079); TG(20:3(5Z,8Z,11Z)/18:3(9Z,12Z,15Z)/20:3(5Z,8Z,11Z)) (PMID 22907079); TG(20:3(5Z,8Z,11Z)/18:3(9Z,12Z,15Z)/22:1(13Z)) (PMID 22907079); TG(20:3(5Z,8Z,11Z)/18:3(9Z,12Z,15Z)/24:1(15Z)) (PMID 22907079); TG(20:3(5Z,8Z,11Z)/18:3(9Z,12Z,15Z)/18:2(9Z,12Z)) (PMID 22907079); TG(20:3(5Z,8Z,11Z)/18:3(9Z,12Z,15Z)/18:3(6Z,9Z,12Z)) (PMID 22907079); TG(20:3(5Z,8Z,11Z)/18:3(9Z,12Z,15Z)/20:2n6) (PMID 22907079); TG(20:3(5Z,8Z,11Z)/18:3(9Z,12Z,15Z)/20:3n6) (PMID 22907079); TG(20:3(5Z,8Z,11Z)/18:3(9Z,12Z,15Z)/20:4(5Z,8Z,11Z,14Z)) (PMID 22907079); TG(20:3(5Z,8Z,11Z)/18:3(9Z,12Z,15Z)/22:2(13Z,16Z)) (PMID 22907079); TG(20:3(5Z,8Z,11Z)/18:3(9Z,12Z,15Z)/22:4(7Z,10Z,13Z,16Z)) (PMID 22907079); TG(20:3(5Z,8Z,11Z)/18:3(9Z,12Z,15Z)/22:5(4Z,7Z,10Z,13Z,16Z)) (PMID 22907079); TG(20:3(5Z,8Z,11Z)/18:3(9Z,12Z,15Z)/18:3(9Z,12Z,15Z)) (PMID 22907079); TG(20:3(5Z,8Z,11Z)/18:3(9Z,12Z,15Z)/18:4(6Z,9Z,12Z,15Z)) (PMID 22907079); TG(20:3(5Z,8Z,11Z)/18:3(9Z,12Z,15Z)/20:4(8Z,11Z,14Z,17Z)) (PMID 22907079); TG(20:3(5Z,8Z,11Z)/18:3(9Z,12Z,15Z)/20:5(5Z,8Z,11Z,14Z,17Z)) (PMID 22907079); TG(20:3(5Z,8Z,11Z)/18:3(9Z,12Z,15Z)/22:5(7Z,10Z,13Z,16Z,19Z)) (PMID 22907079); TG(20:3(5Z,8Z,11Z)/18:3(9Z,12Z,15Z)/22:6(4Z,7Z,10Z,13Z,16Z,19Z)) (PMID 22907079); TG(20:3(5Z,8Z,11Z)/18:3(9Z,12Z,15Z)/O-18:0) (PMID 22907079); TG(20:3(5Z,8Z,11Z)/18:4(6Z,9Z,12Z,15Z)/20:3(5Z,8Z,11Z)) (PMID 22907079); TG(20:3(5Z,8Z,11Z)/18:4(6Z,9Z,12Z,15Z)/22:1(13Z)) (PMID 22907079); TG(20:3(5Z,8Z,11Z)/18:4(6Z,9Z,12Z,15Z)/24:1(15Z)) (PMID 22907079); TG(20:3(5Z,8Z,11Z)/18:4(6Z,9Z,12Z,15Z)/18:2(9Z,12Z)) (PMID 22907079); TG(20:3(5Z,8Z,11Z)/18:4(6Z,9Z,12Z,15Z)/18:3(6Z,9Z,12Z)) (PMID 22907079); TG(20:3(5Z,8Z,11Z)/18:4(6Z,9Z,12Z,15Z)/20:2n6) (PMID 22907079)